One subsystem of CL_bin_14_pep (JianfengLiu1/Biohydrogen_GEMs_iMeta), a genome-scale metabolic model of an organism or community that the file does not name: 14 reactions and 8 genes.
The model file names no subsystems; reactions are grouped by the subsystem or pathway that their identifiers have in BiGG, VMH, KEGG or MetaCyc, so a group may be only a fragment of its pathway.

1. 3-cis-2-trans-enoyl-CoA isomerase, EC 5.3.3.8
   Tetradecenoyl-CoA (n-C14:1CoA) ⇌ Trans-Tetradec-2-enoyl-CoA  (cytosol)
   Genes: CL_bin_14_GM000631

2. 3-hydroxyacyl-CoA dehydratase (3-hydroxytetradecanoyl-CoA), EC 4.2.1.17, 4.2.1.74
   (S)-3-Hydroxytetradecanoyl-CoA ⇌ H2O + Trans-Tetradec-2-enoyl-CoA  (cytosol)
   Genes: CL_bin_14_GM000631

3. 3-cis-2-trans-enoyl-CoA isomerase, EC 5.3.3.8
   Hexadecenoyl-CoA (n-C16:1CoA) ⇌ Trans-Hexadec-2-enoyl-CoA  (cytosol)
   Genes: CL_bin_14_GM000631

4. 3-hydroxyacyl-CoA dehydratase (3-hydroxyhexadecanoyl-CoA), EC 4.2.1.17, 4.2.1.74
   (S)-3-Hydroxyhexadecanoyl-CoA ⇌ H2O + Trans-Hexadec-2-enoyl-CoA  (cytosol)
   Genes: CL_bin_14_GM000631

5. 3-hydroxyacyl-CoA dehydratase (3-hydroxybutanoyl-CoA), EC 4.2.1.150, 4.2.1.17, 4.2.1.55
   (S)-3-Hydroxybutanoyl-CoA ⇌ Crotonoyl-CoA + H2O  (cytosol)
   Genes: CL_bin_14_GM000631

6. 3-hydroxyacyl-CoA dehydrogenase (acetoacetyl-CoA), EC 1.1.1.35
   (S)-3-Hydroxybutanoyl-CoA + Nicotinamide adenine dinucleotide → Acetoacetyl-CoA + H+ + Nicotinamide adenine dinucleotide - reduced  (cytosol)
   Genes: CL_bin_14_GM000630

7. Acetyl-CoA C-acetyltransferase, EC 2.3.1.9
   2 Acetyl-CoA ⇌ Acetoacetyl-CoA + Coenzyme A  (cytosol)
   Genes: CL_bin_14_GM000629

8. 3-hydroxyacyl-CoA dehydrogenase (3-oxotetradecanoyl-CoA), EC 1.1.1.211, 1.1.1.35
   (S)-3-Hydroxytetradecanoyl-CoA + Nicotinamide adenine dinucleotide → 3-Oxotetradecanoyl-CoA + H+ + Nicotinamide adenine dinucleotide - reduced  (cytosol)

9. 3-ketoacyl-CoA thiolase
   3-Oxotetradecanoyl-CoA + Coenzyme A → Acetyl-CoA + Dodecanoyl-CoA (n-C12:0CoA)  (cytosol)

10. Acetyl-CoA C-acyltransferase (hexanoyl-CoA) (r), EC 2.3.1.9
   Acetyl-CoA + Hexanoyl-CoA (n-C6:0CoA) ⇌ 3-Oxooctanoyl-CoA + Coenzyme A  (cytosol)

11. Acetyl-CoA C-acyltransferase (tetradecanoyl-CoA) (r), EC 2.3.1.155, 2.3.1.16, 2.3.1.9
   Acetyl-CoA + Tetradecanoyl-CoA (n-C14:0CoA) ⇌ 3-Oxohexadecanoyl-CoA + Coenzyme A  (cytosol)

12. 3-hydroxyacyl-CoA dehydrogenase (3-oxohexadecanoyl-CoA), EC 1.1.1.211, 1.1.1.35
   3-Oxohexadecanoyl-CoA + H+ + Nicotinamide adenine dinucleotide - reduced ⇌ (S)-3-Hydroxyhexadecanoyl-CoA + Nicotinamide adenine dinucleotide  (cytosol)

13. Acetyl-CoA carboxylase, EC 6.4.1.2
   Acetyl-CoA + ATP + Bicarbonate → ADP + H+ + Malonyl CoA + Phosphate  (cytosol)
   Genes: (CL_bin_14_GM001366 and CL_bin_14_GM001367) or (CL_bin_14_GM001366 and CL_bin_14_GM002089) or (CL_bin_14_GM001366 and CL_bin_14_GM001367 and CL_bin_14_GM002089) or (CL_bin_14_GM001366 and CL_bin_14_GM002089 and CL_bin_14_GM002090)

14. Malonyl-CoA-ACP transacylase, EC 2.3.1.-, 2.3.1.0, 2.3.1.39, 2.3.1.85, 2.3.1.86
   Acyl carrier protein + Malonyl CoA ⇌ Coenzyme A + Malonyl-[acyl-carrier protein]  (cytosol)
   Genes: CL_bin_14_GM001275

Subsystem: Membrane Lipid Metabolism